Pentose and glucuronate interconversions in Escherichia coli E110019
Subsystem of AGORA2 Escherichia coli E110019, a genome-scale metabolic model of Escherichia coli E110019, version 2.01. It holds 32 reactions and 50 genes.

1. 2-dehydro-3-deoxy-D-pentonate aldolase
   2-Dehydro-3-deoxy-L-pentonate <=> glycolaldehyde + Pyruvate  (cytosol)
   Genes: WP_001198699.1

2. 2-Dehydro-3-deoxy-D-fuconate glycolaldehyde
   2-Dehydro-3-deoxy-D-fuconate <=> (R)-lactaldehyde + Pyruvate  (cytosol)
   Genes: WP_001198699.1

3. lacaldehyde reductase (R-propane-1,2-diol forming), EC 1.1.1.77
   H+ + (R)-lactaldehyde + NADH <=> (R)-propane-1,2-diol + NAD+  (cytosol)
   Genes: WP_000013588.1 or ECE110019_RS22830
   MetaNetX MNXR30684

4. Lacaldehyde reductase (R-propane-1,2-diol forming), NADPH, EC 1.1.1.21
   H+ + (R)-lactaldehyde + NADPH <=> (R)-propane-1,2-diol + NADP+  (cytosol)
   Genes: WP_001058807.1
   MetaNetX MNXR15079

5. arabinose-5-phosphate isomerase, EC 5.3.1.13
   D-ribulose 5-phosphate(2-) <=> D-Arabinose 5-phosphate  (cytosol)
   Genes: ECE110019_RS18465 or ECE110019_RS24680
   MetaNetX MNXR300

6. ATP:D-arabinose 5-phosphotransferase
   D-Arabinose + ATP <=> ADP + D-Arabinose 5-phosphate + H+  (cytosol)
   Genes: ECE110019_RS12140
   MetaNetX MNXR8073

7. L-Arabitol:NAD+ 1-oxidoreductase
   L-arabinitol + NAD+ <=> L-arabinose + H+ + NADH  (cytosol)
   Genes: WP_001058807.1

8. L-arabinitol:NADP oxidoreductase, EC 1.1.1.21
   L-arabinitol + NADP+ <=> L-arabinose + H+ + NADPH  (cytosol)
   Genes: WP_001058807.1
   MetaNetX MNXR757

9. L-arabinose isomerase, EC 5.3.1.4
   L-arabinose <=> L-Ribulose  (cytosol)
   Genes: (ECE110019_RS21285 or WP_000151734.1) or (ECE110019_RS12435 or ECE110019_RS17970 or WP_001170683.1)
   MetaNetX MNXR5440

10. altronate hydrolase, EC 4.2.1.7
   D-Altronate => 2-Dehydro-3-deoxy-D-gluconate + H2O  (cytosol)
   Genes: ECE110019_RS02315 or WP_001199396.1
   MetaNetX MNXR686

11. 2-dehydro-3-deoxygluconokinase, EC 2.7.1.178, 2.7.1.45
   2-Dehydro-3-deoxy-D-gluconate + ATP => 2-Dehydro-3-deoxy-D-gluconate 6-phosphate + ADP + H+  (cytosol)
   Genes: ECE110019_RS08525

12. 2-deoxy-D-gluconate 3-dehydrogenase
   2-Dehydro-3-deoxy-D-gluconate + NAD+ <=> 2,5-Diketo-3-deoxy-D-gluconate + H+ + NADH  (cytosol)
   Genes: WP_000603508.1 or ECE110019_RS24675

13. 2-deoxy-D-gluconate 3-dehydrogenase
   2-Deoxy-D-gluconate + NAD+ <=> 3-Dehydro-2-deoxy-D-gluconate + H+ + NADH  (cytosol)
   Genes: WP_000603508.1 or ECE110019_RS24675

14. D ribose aldose ketose isomerase
   D-ribose <=> D-ribulose  (cytosol)
   Genes: ECE110019_RS16375
   MetaNetX MNXR71594

15. L-Galactono-1,4-lactone:oxygen 3-oxidoreductase
   L-Galactono-1,4-lactone + O2 <=> L-ascorbate + Hydrogen peroxide + H+  (cytosol)
   Genes: WP_000853970.1

16. D-Galactono-1,4-lactone hydroxyacylhydrolase
   gamma-D-Galactonolactone + H2O <=> D-Galactonate + H+  (cytosol)
   Genes: WP_000635545.1

17. ATP:D-galacturonate 1-phosphotransferase
   ATP + D-Galacturonate <=> ADP + D-Galacturonate 1-phosphate  (cytosol)
   Genes: WP_001295424.1

18. glucuronate isomerase (D-glucuronate), EC 5.3.1.12
   D-glucuronate <=> D-Fructuronate  (cytosol)
   Genes: (ECE110019_RS02310 or WP_000187441.1) or WP_000586499.1
   MetaNetX MNXR2849

19. Mannonate oxidoreductase, EC 1.1.1.57
   D-Mannonate + NAD+ <=> D-Fructuronate + H+ + NADH  (cytosol)
   Genes: (ECE110019_RS17395 or WP_000848216.1 or ECE110019_RS00420 or WP_000527753.1) or WP_000208210.1
   MetaNetX MNXR3421

20. glucuronate isomerase (D-galacturonate), EC 5.3.1.12
   D-Galacturonate <=> D-Tagaturonate  (cytosol)
   Genes: (WP_000187441.1 or ECE110019_RS02310) or WP_000586499.1
   MetaNetX MNXR84894

21. tagaturonate reductase, EC 1.1.1.58
   D-Altronate + NAD+ <=> H+ + NADH + D-Tagaturonate  (cytosol)
   Genes: WP_000854624.1 or ECE110019_RS00560
   MetaNetX MNXR4977

22. 3-keto-L-gulonate 6-phosphate decarboxylase, EC 4.1.1.85
   3-keto-L-gulonate-6-phosphate + H+ => CO2 + L-Xylulose 5-phosphate  (cytosol)
   Genes: ECE110019_RS21545
   MetaNetX MNXR3177

23. L-ribulose-5-phosphate 3-epimerase, EC 5.1.3.22, 5.-.-.-
   L-Ribulose 5-phosphate <=> L-Xylulose 5-phosphate  (cytosol)
   Genes: ECE110019_RS21540 or (ECE110019_RS14005 or ECE110019_RS06110)
   MetaNetX MNXR5347

24. D-mannonate hydrolyase, EC 4.2.1.8
   D-Mannonate => 2-Dehydro-3-deoxy-D-gluconate + H2O  (cytosol)
   Genes: WP_000438582.1 or ECE110019_RS17400
   MetaNetX MNXR3617

25. ATP:D-ribulose-5-phosphate 1-phosphotransferase, EC 2.7.1.19
   ATP + D-ribulose 5-phosphate(2-) <=> ADP + H+ + D-Ribulose 1,5-bisphosphate  (cytosol)
   Genes: WP_001274694.1 or ECE110019_RS20025
   MetaNetX MNXR8268

26. L-ribulose-phosphate 4-epimerase, EC 5.1.3.4
   L-Ribulose 5-phosphate <=> D-xylulose 5-phosphate(2-)  (cytosol)
   Genes: WP_000888666.1 or ECE110019_RS21280
   MetaNetX MNXR4588

27. Rhamnulokinase, EC 2.7.1.5
   ATP + L-xylulose <=> ADP + H+ + L-Xylulose 1-phosphate  (cytosol)
   Genes: ECE110019_RS06235 or WP_000144052.1
   MetaNetX MNXR73818

28. UDP-glucose 4,6-hydro-lyase (UDP-4-dehydro-6-deoxy-D-glucose-forming)
   UDPglucose <=> H2O + UDP-4-dehydro-6-deoxy-D-glucose  (cytosol)
   Genes: WP_000438582.1 or ECE110019_RS17400

29. UDPglucoseNAD+ oxidoreductase, EC 1.1.1.22
   H2O + 2 NAD+ + UDPglucose <=> 3 H+ + 2 NADH + UDP-D-glucuronate  (cytosol)
   Genes: WP_000704787.1 or ECE110019_RS25545
   MetaNetX MNXR70030

30. xylose isomerase, EC 5.3.1.5
   aldehydo-D-xylose <=> D-xylulose  (cytosol)
   Genes: (WP_001149581.1 or ECE110019_RS08740) or (ECE110019_RS04930 or WP_000790009.1)
   MetaNetX MNXR93714

31. 3-Dehydro-L-gulonate:NAD+ 2-oxidoreductase, EC 1.1.1.130
   3-dehydro-L-gulonate + NADP+ <=> (4R,5S)-4,5,6-trihydroxy-2,3-dioxohexanoate + H+ + NADPH  (cytosol)
   Genes: ECE110019_RS08795 or ECE110019_RS08795
   MetaNetX MNXR5409

32. 2,3 dioxo-L-gulonate reductase, EC 1.1.1.-
   (4R,5S)-4,5,6-trihydroxy-2,3-dioxohexanoate + H+ + NADH => 3-dehydro-L-gulonate + NAD+  (cytosol)
   Genes: ECE110019_RS08795 or ECE110019_RS08795
   MetaNetX MNXR1722